One subsystem of bin18.mdl (vicru93/Community-scale-metabolic-modelling-in-AD), a genome-scale metabolic model of an organism or community that the file does not name: 4 reactions and 8 genes.
The model file names no subsystems; reactions are grouped by the subsystem or pathway that their identifiers have in BiGG, VMH, KEGG or MetaCyc, so a group may be only a fragment of its pathway.

reaction | equation | compartment | EC | gene rule | PMID
(R,R)-tartrate hydro-lyase (oxaloacetate-forming) | Tartrate → H2O + Oxaloacetate | cytosol | 4.2.1.32 | bin18.fa_assembly.RAST.CDS.441 and bin18.fa_assembly.RAST.CDS.289 and bin18.fa_assembly.RAST.CDS.2027 and bin18.fa_assembly.RAST.CDS.218 | -
hydrogen-peroxide:hydrogen-peroxide oxidoreductase | 2 H2O + O2 → 2 H2O2 | cytosol | 1.11.1.21, 1.11.1.6 | bin18.fa_assembly.RAST.CDS.1955_mRNA and bin18.fa_assembly.RAST.CDS.1955 | -
2-Phosphoglycolate phosphohydrolase | H2O + 2-Phosphoglycolate → Phosphate + Glycolate | cytosol | 3.1.3.18 | bin18.fa_assembly.RAST.CDS.48 and bin18.fa_assembly.RAST.CDS.48_mRNA | -
aldehyde dehydrogenase (glyoxylate, NAD) | Oxalate + NADH + 2 H+ → H2O + NAD + Glyoxalate | cytosol | - | - | -

Subsystem: Glyoxylate and dicarboxylate metabolism